AGORA2 Escherichia coli PCN033: Fatty acid oxidation
Organism: Escherichia coli PCN033
10 reactions and 8 genes.

- Acetyl-CoA + Butanoyl-CoA <-> 3-Oxohexanoyl-CoA + CoA in the cytosol. acetyl-CoA C-acyltransferase (butanoyl-CoA) (r) (EC 2.3.1.16), encoded by (PPECC33_RS21045 or PPECC33_RS12535 or PPECC33_RS08080) or (PPECC33_RS15280 or PPECC33_RS12535 or PPECC33_RS21045 or PPECC33_RS08080).
- Acetyl-CoA + Hexanoyl-CoA (n-C6:0CoA) <-> 3-Oxooctanoyl-CoA + CoA in the cytosol. acetyl-CoA C-acyltransferase (hexanoyl-CoA) (r) (EC 2.3.1.16), encoded by PPECC33_RS12535 or PPECC33_RS21045 or PPECC33_RS08080.
- Acetyl-CoA + Octanoyl-CoA (n-C8:0CoA) <-> 3-Oxodecanoyl-CoA + CoA in the cytosol. acetyl-CoA C-acyltransferase (octanoyl-CoA) (r) (EC 2.3.1.16), encoded by PPECC33_RS21045 or PPECC33_RS12535 or PPECC33_RS08080.
- Acetyl-CoA + Decanoyl-CoA (n-C10:0CoA) <-> 3-Oxododecanoyl-CoA + CoA in the cytosol. acetyl-CoA C-acyltransferase (decanoyl-CoA) (r) (EC 2.3.1.16), encoded by PPECC33_RS08080 or PPECC33_RS21045 or PPECC33_RS12535.
- Acetyl-CoA + Dodecanoyl-CoA (n-C12:0CoA) <-> 3-Oxotetradecanoyl-CoA + CoA in the cytosol. acetyl-CoA C-acyltransferase (dodecanoyl-CoA) (r) (EC 2.3.1.16), encoded by PPECC33_RS21045 or PPECC33_RS08080 or PPECC33_RS12535.
- Acetyl-CoA + Tetradecanoyl-CoA (n-C14:0CoA) <-> 3-oxopalmitoyl-CoA(4-) + CoA in the cytosol. acetyl-CoA C-acyltransferase (tetradecanoyl-CoA) (r) (EC 2.3.1.16), encoded by PPECC33_RS08080 or PPECC33_RS21045 or PPECC33_RS12535.
- acyl carrier protein + Acetyl-CoA <-> Acetyl-ACP + CoA in the cytosol. Acetyl Coenzyme A Acp Transacylase (EC 2.3.1.38), encoded by PPECC33_RS05910 and PPECC33_RS05890.
- gamma-butyrobetainyl-CoA + NAD+ <-> crotonobetainyl-CoA + H+ + NADH in the cytosol. Butyrobetainyl-CoA conversion to crotonobetainyl-CoA, no gene assigned.
- L-Carnitine + crotonobetainyl-CoA <-> L-Carnitinyl-CoA + crotonobetaine in the cytosol. crotonobetainyl-CoA: carnitine CoA transferase (EC 2.8.3.21), encoded by PPECC33_RS00225.
- acyl carrier protein + Malonyl-CoA <-> CoA + Malonyl-[acyl-carrier protein] in the cytosol. Malonyl Coenzyme A-Acp Transacylase (EC 2.3.1.85), encoded by PPECC33_RS05895.

Genes: PPECC33_RS21045, PPECC33_RS12535, PPECC33_RS08080, PPECC33_RS15280, PPECC33_RS05910, PPECC33_RS05890, PPECC33_RS00225, PPECC33_RS05895